# Carbon metabolism - Capnocytophaga sp. H2931
KEGG pathway capq01200
Organism: Capnocytophaga sp. H2931 (Prokaryotes > Bacteria > Bacteroidota > Capnocytophaga)
Derived from the reference map by orthology, which does not show that the pathway is active here.
Class: Pathway map

Carbon metabolism is the most basic aspect of life. This map presents an overall view of central carbon metabolism, where the number of carbons is shown for each compound denoted by a circle, excluding a cofactor (CoA, CoM, THF, or THMPT) that is replaced by an asterisk. The map contains carbon utilization pathways of glycolysis (map00010), pentose phosphate pathway (map00030), and citrate cycle (map00020), and six known carbon fixation pathways (map00710 and map00720) as well as some pathways of methane metabolism (map00680). The six carbon fixation pathways are: (1) reductive pentose phosphate cycle (Calvin cycle) in plants and cyanobacteria that perform oxygenic photosynthesis, (2) reductive citrate cycle in photosynthetic green sulfur bacteria and some chemolithoautotrophs, (3) 3-hydroxypropionate bi-cycle in photosynthetic green nonsulfur bacteria, two variants of 4-hydroxybutyrate pathways in Crenarchaeota called (4) hydroxypropionate-hydroxybutyrate cycle and (5) dicarboxylate-hydroxybutyrate cycle, and (6) reductive acetyl-CoA pathway in methanogenic bacteria.

[Citrate cycle (TCA cycle, Krebs cycle) (module M00009, complete in this genome)]
Step 1: Acetyl-CoA + Oxaloacetate <=> Citrate. Citrate + CoA <=> Acetyl-CoA + H2O + Oxaloacetate (R00351, EC 2.3.3.1). Catalysed by citrate synthase: CGC52_08515.
Step 2: Citrate => Isocitrate. Citrate <=> cis-Aconitate + H2O (R01325, EC 4.2.1.3). Catalysed by aconitate hydratase: CGC52_06995. Then: Isocitrate <=> cis-Aconitate + H2O (R01900, EC 4.2.1.3). Catalysed by aconitate hydratase: CGC52_06995. Alternatively: Citrate <=> Isocitrate (R01324, EC 4.2.1.3). Catalysed by aconitate hydratase: CGC52_06995.
Step 3: Isocitrate => 2-Oxoglutarate. Isocitrate + NADP+ <=> Oxalosuccinate + NADPH + H+ (R01899, EC 1.1.1.42). Catalysed by isocitrate dehydrogenase: CGC52_07840. Then: Oxalosuccinate <=> 2-Oxoglutarate + CO2 (R00268, EC 1.1.1.42). Catalysed by isocitrate dehydrogenase: CGC52_07840. Alternatively: Isocitrate + NADP+ <=> 2-Oxoglutarate + CO2 + NADPH + H+ (R00267, EC 1.1.1.42). Catalysed by isocitrate dehydrogenase: CGC52_07840.
Step 4: 2-Oxoglutarate + Enzyme N6-(lipoyl)lysine => [Dihydrolipoyllysine-residue succinyltransferase] S-succinyldihydrolipoyllysine. 2-Oxoglutarate + Thiamin diphosphate <=> 3-Carboxy-1-hydroxypropyl-ThPP + CO2 (R00621, EC 1.2.4.2). Catalysed by 2-oxoglutarate dehydrogenase E1 component: CGC52_09410. Then: 3-Carboxy-1-hydroxypropyl-ThPP + Enzyme N6-(lipoyl)lysine <=> [Dihydrolipoyllysine-residue succinyltransferase] S-succinyldihydrolipoyllysine + Thiamin diphosphate (R03316, EC 1.2.4.2). Catalysed by 2-oxoglutarate dehydrogenase E1 component: CGC52_09410. Alternatively: 2-Oxoglutarate + Enzyme N6-(lipoyl)lysine <=> [Dihydrolipoyllysine-residue succinyltransferase] S-succinyldihydrolipoyllysine + CO2 (R01700, EC 1.2.4.2). Catalysed by 2-oxoglutarate dehydrogenase E1 component: CGC52_09410.
Step 5: [Dihydrolipoyllysine-residue succinyltransferase] S-succinyldihydrolipoyllysine => Succinyl-CoA + Enzyme N6-(dihydrolipoyl)lysine. Succinyl-CoA + Enzyme N6-(dihydrolipoyl)lysine <=> CoA + [Dihydrolipoyllysine-residue succinyltransferase] S-succinyldihydrolipoyllysine (R02570, EC 2.3.1.61). Catalysed by 2-oxoglutarate dehydrogenase E2 component (dihydrolipoamide succinyltransferase): CGC52_09180, CGC52_09430.
Step 6: Enzyme N6-(dihydrolipoyl)lysine => Enzyme N6-(lipoyl)lysine. Enzyme N6-(dihydrolipoyl)lysine + NAD+ <=> Enzyme N6-(lipoyl)lysine + NADH + H+ (R07618, EC 1.8.1.4). Catalysed by dihydrolipoyl dehydrogenase: lpdA (CGC52_01575), lpdA (CGC52_02375).
Step 7: Succinyl-CoA <=> Succinate. ATP + Succinate + CoA <=> ADP + Orthophosphate + Succinyl-CoA (R00405, EC 6.2.1.5). Catalysed by succinyl-CoA synthetase alpha subunit: CGC52_00775; succinyl-CoA synthetase beta subunit: CGC52_02275.
Step 8: Succinate <=> Fumarate. Quinone + Succinate <=> Hydroquinone + Fumarate (R02164, EC 1.3.5.1). Catalysed by succinate dehydrogenase flavoprotein subunit: sdhA (CGC52_02975); succinate dehydrogenase iron-sulfur subunit: CGC52_02965; succinate dehydrogenase cytochrome b subunit: CGC52_02980.
Step 9: Fumarate <=> (S)-Malate. (S)-Malate <=> Fumarate + H2O (R01082, EC 4.2.1.2). Catalysed by fumarate hydratase, class II: fumC (CGC52_00785).
Step 10: (S)-Malate <=> Oxaloacetate. (S)-Malate + NAD+ <=> Oxaloacetate + NADH + H+ (R00342, EC 1.1.1.37). Catalysed by malate dehydrogenase: mdh (CGC52_04375).

[Glycolysis, core module involving three-carbon compounds (module M00002, complete in this genome)]
Step 1: Glycerone phosphate <=> D-Glyceraldehyde 3-phosphate. D-Glyceraldehyde 3-phosphate <=> Glycerone phosphate (R01015, EC 5.3.1.1). Catalysed by triosephosphate isomerase (TIM): CGC52_00595.
Step 2: D-Glyceraldehyde 3-phosphate <=> 3-Phospho-D-glyceroyl phosphate. D-Glyceraldehyde 3-phosphate + Orthophosphate + NAD+ <=> 3-Phospho-D-glyceroyl phosphate + NADH + H+ (R01061, EC 1.2.1.12). Catalysed by glyceraldehyde 3-phosphate dehydrogenase (phosphorylating): gap (CGC52_00750).
Step 3: 3-Phospho-D-glyceroyl phosphate <=> 3-Phospho-D-glycerate. ATP + 3-Phospho-D-glycerate <=> ADP + 3-Phospho-D-glyceroyl phosphate (R01512, EC 2.7.2.3). Catalysed by phosphoglycerate kinase: pgk (CGC52_09020).
Step 4: 3-Phospho-D-glycerate <=> 2-Phospho-D-glycerate. 2-Phospho-D-glycerate <=> 3-Phospho-D-glycerate (R01518, EC 5.4.2.11). Catalysed by 2,3-bisphosphoglycerate-dependent phosphoglycerate mutase: gpmA (CGC52_01675).
Step 5: 2-Phospho-D-glycerate <=> Phosphoenolpyruvate. 2-Phospho-D-glycerate <=> Phosphoenolpyruvate + H2O (R00658, EC 4.2.1.11). Catalysed by enolase 1/2/3: CGC52_09990.
Step 6: Phosphoenolpyruvate => Pyruvate. ATP + Pyruvate <=> ADP + Phosphoenolpyruvate (R00200, EC 2.7.1.40). Catalysed by pyruvate kinase: pyk (CGC52_03885).

[Pentose phosphate pathway, non-oxidative phase, fructose-6P => ribose-5P (module M00007, complete in this genome)]
Step 1: D-Fructose 6-phosphate + D-Glyceraldehyde 3-phosphate <=> D-Erythrose 4-phosphate + D-Xylulose 5-phosphate (R01067, EC 2.2.1.1). Catalysed by transketolase: CGC52_10405, CGC52_10440.
Step 2: D-Erythrose 4-phosphate + D-Fructose 6-phosphate <=> Sedoheptulose 7-phosphate + D-Glyceraldehyde 3-phosphate. Sedoheptulose 7-phosphate + D-Glyceraldehyde 3-phosphate <=> D-Erythrose 4-phosphate + D-Fructose 6-phosphate (R08575, EC 2.2.1.2). Catalysed by transaldolase: fsa (CGC52_09150).
Step 3: Sedoheptulose 7-phosphate + D-Glyceraldehyde 3-phosphate <=> D-Ribose 5-phosphate + D-Xylulose 5-phosphate (R01641, EC 2.2.1.1). Catalysed by transketolase: CGC52_10405, CGC52_10440.
Step 4: D-Xylulose 5-phosphate <=> D-Ribulose 5-phosphate. D-Ribulose 5-phosphate <=> D-Xylulose 5-phosphate (R01529, EC 5.1.3.1). Catalysed by ribulose-phosphate 3-epimerase: CGC52_02415.
Step 5: D-Ribulose 5-phosphate <=> D-Ribose 5-phosphate. D-Ribose 5-phosphate <=> D-Ribulose 5-phosphate (R01056, EC 5.3.1.6). Catalysed by ribose 5-phosphate isomerase B: rpiB (CGC52_06660).

[Glycine cleavage system (module M00621, complete in this genome)]
Step 1: Glycine + Lipoylprotein <=> [Protein]-S8-aminomethyldihydrolipoyllysine + CO2 (R03425, EC 1.4.4.2). Catalysed by glycine cleavage system P protein (glycine dehydrogenase): gcvP (CGC52_08920).
Step 2: [Protein]-S8-aminomethyldihydrolipoyllysine + Tetrahydrofolate <=> Dihydrolipoylprotein + 5,10-Methylenetetrahydrofolate + Ammonia (R04125, EC 2.1.2.10). Catalysed by glycine cleavage system T protein (aminomethyltransferase): gcvT (CGC52_01890).
Step 3: Dihydrolipoylprotein => Lipoylprotein. Dihydrolipoylprotein + NAD+ <=> Lipoylprotein + NADH + H+ (R03815, EC 1.8.1.4). Catalysed by dihydrolipoyl dehydrogenase: lpdA.
Step 4: From the substrate of step 2: Glycine + Tetrahydrofolate => Ammonia + 5,10-Methylenetetrahydrofolate. Glycine + Tetrahydrofolate + NAD+ <=> 5,10-Methylenetetrahydrofolate + Ammonia + CO2 + NADH + H+ (R01221, EC 1.4.1.27). Catalysed by glycine cleavage system P protein (glycine dehydrogenase): gcvP; dihydrolipoyl dehydrogenase: lpdA; glycine cleavage system T protein (aminomethyltransferase): gcvT; glycine cleavage system H protein: gcvH (CGC52_10615).

[Cysteine biosynthesis, serine => cysteine (module M00021, complete in this genome)]
Step 1: L-Serine => O-Acetyl-L-serine. L-Serine + Acetyl-CoA <=> O-Acetyl-L-serine + CoA (R00586, EC 2.3.1.30). Catalysed by serine O-acetyltransferase: CGC52_09760.
Step 2: O-Acetyl-L-serine + Hydrogen sulfide => L-Cysteine. O-Acetyl-L-serine + Hydrogen sulfide <=> L-Cysteine + Acetate (R00897, EC 2.5.1.47). Catalysed by cysteine synthase: cysK (CGC52_09755).

[Phosphate acetyltransferase-acetate kinase pathway, acetyl-CoA => acetate (module M00579, complete in this genome)]
Step 1: Acetyl-CoA <=> Acetyl phosphate. Acetyl-CoA + Orthophosphate <=> CoA + Acetyl phosphate (R00230, EC 2.3.1.8). Catalysed by phosphate acetyltransferase: CGC52_10800.
Step 2: Acetyl phosphate <=> Acetate. ATP + Acetate <=> ADP + Acetyl phosphate (R00315, EC 2.7.2.1). Catalysed by acetate kinase: CGC52_10805.

[Reductive pentose phosphate cycle (Calvin cycle) (module M00165, partly present)]
Step 1: CO2 + D-Ribulose 1,5-bisphosphate => 3-Phospho-D-glycerate. Reaction R00024. No gene is listed for this step.
Step 2: 3-Phospho-D-glycerate <=> 3-Phospho-D-glyceroyl phosphate. Reaction R01512 (pgk), as in step 3 of module M00002.
Step 3: 3-Phospho-D-glyceroyl phosphate <=> D-Glyceraldehyde 3-phosphate. Reaction R01061 (gap), as in step 2 of module M00002.
Step 4: D-Glyceraldehyde 3-phosphate <=> Glycerone phosphate. Reaction R01015 (CGC52_00595), as in step 1 of module M00002.
Step 5: D-Glyceraldehyde 3-phosphate + Glycerone phosphate <=> D-Fructose 1,6-bisphosphate. D-Fructose 1,6-bisphosphate <=> Glycerone phosphate + D-Glyceraldehyde 3-phosphate (R01068, EC 4.1.2.13). Catalysed by fructose-bisphosphate aldolase, class II: CGC52_00420.
Step 6: D-Fructose 1,6-bisphosphate => D-Fructose 6-phosphate. D-Fructose 1,6-bisphosphate + H2O <=> D-Fructose 6-phosphate + Orthophosphate (R00762, EC 3.1.3.11). Catalysed by fructose-1,6-bisphosphatase I: CGC52_07045.
Step 7: D-Fructose 6-phosphate + D-Glyceraldehyde 3-phosphate <=> D-Erythrose 4-phosphate + D-Xylulose 5-phosphate. Reaction R01067 (CGC52_10405, CGC52_10440), as in step 1 of module M00007.
Step 8: D-Erythrose 4-phosphate + Glycerone phosphate => Sedoheptulose 1,7-bisphosphate. Sedoheptulose 1,7-bisphosphate <=> Glycerone phosphate + D-Erythrose 4-phosphate (R01829, EC 4.1.2.13). Catalysed by fructose-bisphosphate aldolase, class II: CGC52_00420.
Step 9: From the product of step 7: D-Erythrose 4-phosphate + D-Fructose 6-phosphate <=> Sedoheptulose 7-phosphate + D-Glyceraldehyde 3-phosphate. Reaction R08575 (fsa), as in step 2 of module M00007.
Step 10: From the product of step 8: Sedoheptulose 1,7-bisphosphate => Sedoheptulose 7-phosphate. Reaction R01845. No gene is listed for this step.
Step 11: Sedoheptulose 7-phosphate + D-Glyceraldehyde 3-phosphate <=> D-Ribose 5-phosphate + D-Xylulose 5-phosphate. Reaction R01641 (CGC52_10405, CGC52_10440), as in step 3 of module M00007.
Step 12: D-Ribose 5-phosphate <=> D-Ribulose 5-phosphate. Reaction R01056 (rpiB), as in step 5 of module M00007.
Step 13: From the product of step 11: D-Xylulose 5-phosphate <=> D-Ribulose 5-phosphate. Reaction R01529 (CGC52_02415), as in step 4 of module M00007.
Step 14: D-Ribulose 5-phosphate => D-Ribulose 1,5-bisphosphate. Reaction R01523. No gene is listed for this step.

[Glycolysis (Embden-Meyerhof pathway), glucose => pyruvate (module M00001, partly present)]
Step 1: alpha-D-Glucose => alpha-D-Glucose 6-phosphate. Reaction R01786 or R02189 or R09085. No gene is listed for this step.
Step 2: alpha-D-Glucose 6-phosphate <=> D-Fructose 6-phosphate (R13199, EC 5.3.1.9). Catalysed by glucose-6-phosphate isomerase: CGC52_04495.
Step 3: D-Fructose 6-phosphate => D-Fructose 1,6-bisphosphate. ATP + D-Fructose 6-phosphate <=> ADP + D-Fructose 1,6-bisphosphate (R00756, EC 2.7.1.11). Catalysed by 6-phosphofructokinase 1: pfkA (CGC52_00765).
Step 4: D-Fructose 1,6-bisphosphate <=> Glycerone phosphate + D-Glyceraldehyde 3-phosphate. Reaction R01068 (CGC52_00420), as in step 5 of module M00165.
Step 5: Glycerone phosphate <=> D-Glyceraldehyde 3-phosphate. Reaction R01015 (CGC52_00595), as in step 1 of module M00002.
Step 6: D-Glyceraldehyde 3-phosphate <=> 3-Phospho-D-glyceroyl phosphate. Reaction R01061 (gap), as in step 2 of module M00002.
Step 7: 3-Phospho-D-glyceroyl phosphate <=> 3-Phospho-D-glycerate. Reaction R01512 (pgk), as in step 3 of module M00002.
Step 8: 3-Phospho-D-glycerate <=> 2-Phospho-D-glycerate. Reaction R01518 (gpmA), as in step 4 of module M00002.
Step 9: 2-Phospho-D-glycerate <=> Phosphoenolpyruvate. Reaction R00658 (CGC52_09990), as in step 5 of module M00002.
Step 10: Phosphoenolpyruvate => Pyruvate. Reaction R00200 (pyk), as in step 6 of module M00002.

[Serine biosynthesis, glycerate-3P => serine (module M00020, partly present)]
Step 1: 3-Phospho-D-glycerate => 3-Phosphonooxypyruvate. 3-Phospho-D-glycerate + NAD+ <=> 3-Phosphonooxypyruvate + NADH + H+ (R01513, EC 1.1.1.95). Catalysed by D-3-phosphoglycerate dehydrogenase / 2-oxoglutarate reductase: CGC52_09130, CGC52_10820.
Step 2: 3-Phosphonooxypyruvate => O-Phospho-L-serine. O-Phospho-L-serine + 2-Oxoglutarate <=> 3-Phosphonooxypyruvate + L-Glutamate (R04173, EC 2.6.1.52). Catalysed by phosphoserine aminotransferase: CGC52_02135.
Step 3: O-Phospho-L-serine => L-Serine. Reaction R00582. No gene is listed for this step.

[C4-dicarboxylic acid cycle, phosphoenolpyruvate carboxykinase type (module M00170, partly present)]
Step 1: Phosphoenolpyruvate => Oxaloacetate. Orthophosphate + Oxaloacetate <=> H2O + Phosphoenolpyruvate + CO2 (R00345, EC 4.1.1.31). Catalysed by phosphoenolpyruvate carboxylase: CGC52_04395.
Step 2: Oxaloacetate <=> L-Aspartate. Reaction R00355. No gene is listed for this step.
Step 3: L-Aspartate <=> Oxaloacetate. Reaction R00355. No gene is listed for this step.
Step 4: Oxaloacetate => Phosphoenolpyruvate. ATP + Oxaloacetate <=> ADP + Phosphoenolpyruvate + CO2 (R00341, EC 4.1.1.49). Catalysed by phosphoenolpyruvate carboxykinase (ATP): pckA (CGC52_10140).

[Further reactions]
- Acetyl-CoA => Malonyl-CoA. ATP + Acetyl-CoA + HCO3- <=> ADP + Orthophosphate + Malonyl-CoA (R00742, EC 6.4.1.2). Catalysed by acetyl-CoA carboxylase, biotin carboxylase subunit: accC (CGC52_02335); acetyl-CoA carboxylase carboxyl transferase subunit alpha: CGC52_09635; acetyl-CoA carboxylase carboxyl transferase subunit beta: CGC52_07630; acetyl-CoA carboxylase biotin carboxyl carrier protein: accB (CGC52_02330).
- (R)-Methylmalonyl-CoA <=> Succinyl-CoA (R00833, EC 5.4.99.2). Catalysed by methylmalonyl-CoA mutase: CGC52_00515.
- (S)-3-Hydroxybutanoyl-CoA <=> Acetoacetyl-CoA. (S)-3-Hydroxybutanoyl-CoA + NAD+ <=> Acetoacetyl-CoA + NADH + H+ (R01975, EC 1.1.1.35). Catalysed by 3-hydroxyacyl-CoA dehydrogenase: CGC52_01970.
- Hydrogen peroxide => Oxygen. 2 Hydrogen peroxide <=> Oxygen + 2 H2O (R00009, EC 1.11.1.6). Catalysed by catalase: CGC52_00030.
- Glycine => L-Serine. 5,10-Methylenetetrahydrofolate + Glycine + H2O <=> Tetrahydrofolate + L-Serine (R00945, EC 2.1.2.1). Catalysed by glycine hydroxymethyltransferase: glyA (CGC52_00540).
- Coenzyme M 7-mercaptoheptanoylthreonine-phosphate heterodisulfide => Coenzyme B + Coenzyme M. Coenzyme M 7-mercaptoheptanoylthreonine-phosphate heterodisulfide + Dihydromethanophenazine <=> Coenzyme B + Coenzyme M + Methanophenazine (R04540, EC 1.8.98.1). Catalysed by heterodisulfide reductase subunit D: CGC52_10695.
- Acetate => Acetyl-CoA. ATP + Acetate + CoA <=> AMP + Diphosphate + Acetyl-CoA (R00235, EC 6.2.1.1). Catalysed by acetyl-CoA synthetase: acs (CGC52_08880).
- Formate + Tetrahydrofolate => 10-Formyltetrahydrofolate. Tetrahydrofolate + Formate + ATP <=> ADP + Orthophosphate + 10-Formyltetrahydrofolate (R00943, EC 6.3.4.3). Catalysed by formate--tetrahydrofolate ligase: CGC52_07060.
- 10-Formyltetrahydrofolate => 5,10-Methenyltetrahydrofolate. 5,10-Methenyltetrahydrofolate + H2O <=> 10-Formyltetrahydrofolate + H+ (R01655, EC 3.5.4.9). Catalysed by methylenetetrahydrofolate dehydrogenase (NADP+) / methenyltetrahydrofolate cyclohydrolase: CGC52_10300.
- 5,10-Methenyltetrahydrofolate => 5,10-Methylenetetrahydrofolate. 5,10-Methylenetetrahydrofolate + NADP+ <=> 5,10-Methenyltetrahydrofolate + NADPH (R01220, EC 1.5.1.5). Catalysed by methylenetetrahydrofolate dehydrogenase (NADP+) / methenyltetrahydrofolate cyclohydrolase: CGC52_10300.
- 5,10-Methylenetetrahydrofolate => 5-Methyltetrahydrofolate. 5-Methyltetrahydrofolate + NAD+ <=> 5,10-Methylenetetrahydrofolate + NADH + H+ (R07168, EC 1.5.1.54). Catalysed by methylenetetrahydrofolate reductase (NADH): metF (CGC52_01845).
- (S)-Malate <=> Pyruvate + CO2. (S)-Malate + NADP+ <=> Pyruvate + CO2 + NADPH + H+ (R00216, EC 1.1.1.40). Catalysed by malate dehydrogenase (oxaloacetate-decarboxylating)(NADP+): CGC52_07025.
- D-Ribose 5-phosphate <=> 5-Phospho-alpha-D-ribose 1-diphosphate. ATP + D-Ribose 5-phosphate <=> AMP + 5-Phospho-alpha-D-ribose 1-diphosphate (R01049, EC 2.7.6.1). Catalysed by ribose-phosphate pyrophosphokinase: CGC52_06595.
- 2-Oxoglutarate <=> L-Glutamate. L-Glutamate + NADP+ + H2O <=> 2-Oxoglutarate + Ammonia + NADPH + H+ (R00248, EC 1.4.1.3). Catalysed by glutamate dehydrogenase (NAD(P)+): CGC52_00050.
- Pyruvate => Acetyl-CoA. Pyruvate + CoA + NAD+ <=> Acetyl-CoA + CO2 + NADH + H+ (R00209, EC 1.2.1.104). Catalysed by pyruvate dehydrogenase E1 component subunit alpha: pdhA (CGC52_10225); pyruvate dehydrogenase E1 component subunit beta: CGC52_08265; dihydrolipoyl dehydrogenase: lpdA; pyruvate dehydrogenase E2 component (dihydrolipoyllysine-residue acetyltransferase): CGC52_10220.
- D-Glyceraldehyde 3-phosphate => 3-Phospho-D-glycerate. D-Glyceraldehyde 3-phosphate + NADP+ + H2O <=> 3-Phospho-D-glycerate + NADPH + H+ (R01058, EC 1.2.1.9). Catalysed by glyceraldehyde-3-phosphate dehydrogenase (NADP+): CGC52_06220.
- 2-Oxoglutarate => Succinyl-CoA. 2-Oxoglutarate + CoA + NAD+ <=> Succinyl-CoA + CO2 + NADH + H+ (R08549, EC 1.2.1.105). Catalysed by 2-oxoglutarate dehydrogenase E1 component: CGC52_09410; dihydrolipoyl dehydrogenase: lpdA; 2-oxoglutarate dehydrogenase E2 component (dihydrolipoamide succinyltransferase): CGC52_09180, CGC52_09430.
- alpha-D-Glucose 6-phosphate <=> beta-D-Fructose 6-phosphate (R02740, EC 5.3.1.9). Catalysed by glucose-6-phosphate isomerase: CGC52_04495.
- L-Serine => Ammonia + Pyruvate. L-Serine <=> Pyruvate + Ammonia (R00220, EC 4.3.1.17, 4.3.1.19). Catalysed by L-serine dehydratase: CGC52_00870; threonine dehydratase: CGC52_01300.

[Modules complete in this genome]
- Cysteine biosynthesis, serine => cysteine (M00021)
- Citrate cycle, first carbon oxidation, oxaloacetate => 2-oxoglutarate (M00010)
- Citrate cycle, second carbon oxidation, 2-oxoglutarate => oxaloacetate (M00011)
- Glycolysis, core module involving three-carbon compounds (M00002)
- PRPP biosynthesis, ribose-5P => PRPP (M00005)
- Pentose phosphate pathway, non-oxidative phase, fructose-6P => ribose-5P (M00007)
- Citrate cycle (TCA cycle, Krebs cycle) (M00009)
- Glycine cleavage system (M00621)
- Phosphate acetyltransferase-acetate kinase pathway, acetyl-CoA => acetate (M00579)
- CAM (Crassulacean acid metabolism), dark (M00168)
- Pyruvate oxidation, pyruvate => acetyl-CoA (M00307)
